One subsystem of KBase model GCF_000166415.1, a genome-scale metabolic model of Halanaerobium hydrogeniformans: 10 reactions and 7 genes.
The model file names no subsystems; reactions are grouped by the subsystem or pathway that their identifiers have in BiGG, VMH, KEGG or MetaCyc, so a group may be only a fragment of its pathway.

1. isopentenyl-diphosphate:NAD+ oxidoreductase, EC 1.17.1.2
   NADH + H+ + 1-Hydroxy-2-methyl-2-butenyl 4-diphosphate -> H2O + NAD + Isopentenyldiphosphate  (cytosol)

2. trans,trans-Farnesyl-diphosphate:isopentenyl-diphosphate farnesyltranstransferase, EC 2.5.1.29
   Isopentenyldiphosphate + Farnesyldiphosphate -> PPi + H+ + Geranylgeranyl diphosphate  (cytosol)
   Genes: HALSA_RS04505 or HALSA_RS04505 or HALSA_RS05665

3. Dimethylallyl-diphosphate:isopentenyl-diphosphate, EC 2.5.1.1
   Isopentenyldiphosphate + DMAPP -> PPi + H+ + Geranyldiphosphate  (cytosol)
   Genes: HALSA_RS04505 and HALSA_RS07025

4. Geranyl-diphosphate:isopentenyl-diphosphate geranyltrans-transferase, EC 2.5.1.10
   Isopentenyldiphosphate + Geranyldiphosphate -> PPi + H+ + Farnesyldiphosphate  (cytosol)
   Genes: HALSA_RS04505 and HALSA_RS07025

5. Undecaprenyl diphosphate synthase, EC 2.5.1.31
   8 Isopentenyldiphosphate + Farnesyldiphosphate <-> 8 PPi + 8 H+ + Bactoprenyl diphosphate  (cytosol)
   Genes: HALSA_RS06765

6. 1-hydroxy-2-methyl-2-(E)-butenyl 4-diphosphate reductase (dmpp), EC 1.17.1.2
   NADH + H+ + 1-Hydroxy-2-methyl-2-butenyl 4-diphosphate -> H2O + NAD + DMAPP  (cytosol)

7. 1-Deoxy-D-xylulose-5-phosphate isomeroreductase, EC 1.1.1.267
   NADPH + H+ + 1-deoxy-D-xylulose5-phosphate -> NADP + 2-C-methyl-D-erythritol4-phosphate  (cytosol)

8. CTP: 2-C-Methyl-D-erythritol 4-phosphate cytidylyltransferase, EC 2.7.7.60
   CTP + 2-C-methyl-D-erythritol4-phosphate <-> PPi + 4--cytidine5-diphospho-2-C-methyl-D-erythritol  (cytosol)
   Genes: HALSA_RS09890

9. ATP:4-(Cytidine 5'-diphospho)-2-C-methyl-D-erythritol 2-phosphotransferase, EC 2.7.1.148
   ATP + 4--cytidine5-diphospho-2-C-methyl-D-erythritol <-> ADP + H+ + 2-phospho-4--cytidine5-diphospho-2-C-methyl-D-erythritol  (cytosol)
   Genes: HALSA_RS10290

10. 2-Phospho-4-(cytidine 5'-diphospho)-2-C-methyl-D-erythritol CMP-lyase (cyclizing), EC 4.6.1.12
   2-phospho-4--cytidine5-diphospho-2-C-methyl-D-erythritol <-> CMP + 2-C-methyl-D-erythritol2-4-cyclodiphosphate  (cytosol)
   Genes: HALSA_RS09885

Genes: HALSA_RS04505, HALSA_RS05665, HALSA_RS09885, HALSA_RS10290, HALSA_RS09890, HALSA_RS07025, HALSA_RS06765

Subsystem: Terpenoid backbone biosynthesis